Bacteroides_massiliensis_B846dnLKV334 (opencobra/cobratoolbox): Cell wall biosynthesis
Organism: Phocaeicola massiliensis
41 reactions and 15 genes.

- 2 H+ + CMP + Plasmenylethanolamine ⇌ CDP-ethanolamine(1-) + 1-Alkenyl-2-acylglycerol in the cytosol. R07384, encoded by g.29559.CDS.2426.
- Ethanolamine → Ammonium + acetaldehyde in the cytosol. Ethanolamine ammonia-lyase (EC 4.3.1.7), encoded by g.29559.CDS.3928.
- Acetyl-CoA + D-Glucosamine 1-phosphate → H+ + CoA + N-Acetyl-D-glucosamine 1-phosphate in the cytosol. glucosamine-1-phosphate N-acetyltransferase (EC 2.3.1.157, 2.3.1.4), no gene assigned.
- Ammonium + ATP + Undecaprenyl-diphospho-N-acetylmuramoyl-(N-acetylglucosamine)-L-alanyl-D-glutamyl-L-lysyl-D-alanyl-D-alanine → H+ + ADP + phosphate + Undecaprenyl-diphospho-N-acetylmuramoyl-(N-acetylglucosamine)-L-alanyl-D-glutaminyl-L-lysyl-D-alanyl-D-alanine in the cytosol. glutamine synthetase (uaaAgld) (EC 6.3.1.2), encoded by g.29559.CDS.1995.
- D-Glucosamine 1-phosphate ⇌ D-Glucosamine 6-phosphate in the cytosol. phosphoglucosamine mutase (EC 5.4.2.10), encoded by 1121098.3.peg.2143.
- 45 UDPglucose + Prenol-45n teichoic acid ⇌ 45 H+ + 45 UDP + Prenol-45n teichoic acid-glucose substituted in the cytosol. Polyglycerol-phosphate alpha-glucosyltransferase, encoded by g.29559.CDS.169.
- Stearoyl-CoA (n-C18:0CoA) + Glycerol 3-phosphate → CoA + 1-octadecanoyl-sn-glycerol 3-phosphate in the cytosol. Stearoyl-glycerol-3-phosphate O-acyltransferase, encoded by unknown gene.
- 24 UDPglucose + Myristoyllipoteichoic acid (n=24), linked, unsubstituted ⇌ 24 H+ + 24 UDP + Myristoyllipoteichoic acid (n=24), linked, glucose substituted in the cytosol. Myristoyl-lipoteichoic acid synthesis n=24 linked glucose substituted, encoded by g.29559.CDS.169.
- 24 UDPglucose + Palmitoyllipoteichoic acid (n=24), linked, unsubstituted ⇌ 24 H+ + 24 UDP + Palmitoyllipoteichoic acid (n=24), linked, glucose substituted in the cytosol. Palmitoyl-lipoteichoic acid synthesis n=24 linked glucose substituted, encoded by g.29559.CDS.169.
- 24 UDPglucose + Stearoyllipoteichoic acid (n=24), linked, unsubstituted ⇌ 24 H+ + 24 UDP + Stearoyllipoteichoic acid (n=24), linked, glucose substituted in the cytosol. Stearoyl-lipoteichoic acsd synthesis n=24 linked glucose substituted, encoded by g.29559.CDS.169.
- 24 UDPglucose + Anteisopentadecanoyllipoteichoic acid (n=24), linked, unsubstituted ⇌ 24 H+ + 24 UDP + Anteisopentadecanoyllipoteichoic acid (n=24), linked, glucose substituted in the cytosol. Anteisopentadecanoyl-lipoteichoic acid synthesis n=24 linked glucose substituted, encoded by g.29559.CDS.169.
- 24 UDPglucose + Anteisoheptadecanoyllipoteichoic acid (n=24), linked, unsubstituted ⇌ 24 H+ + 24 UDP + Anteisoheptadecanoyllipoteichoic acid (n=24), linked, glucose substituted in the cytosol. Anteisoheptadecanoyl-lipoteichoic acid synthesis n=24 linked glucose substituted, encoded by g.29559.CDS.169.
- 24 UDPglucose + Isotetradecanoyllipoteichoic acid (n=24), linked, unsubstituted ⇌ 24 H+ + 24 UDP + Isotetradecanoyllipoteichoic acid (n=24), linked, glucose substituted in the cytosol. Isotetradecanoyl-lipoteichoic acid synthesis n=24 linked glucose substituted, encoded by g.29559.CDS.169.
- 24 UDPglucose + Isopentadecanoyllipoteichoic acid (n=24), linked, unsubstituted ⇌ 24 H+ + 24 UDP + Isopentadecanoyllipoteichoic acid (n=24), linked, glucose substituted in the cytosol. Isopentadecanoyl-lipoteichoic acid synthesis n=24 linked glucose substituted, encoded by g.29559.CDS.169.
- 24 UDPglucose + Isohexadecanoyllipoteichoic acid (n=24), linked, unsubstituted ⇌ 24 H+ + 24 UDP + Isohexadecanoyllipoteichoic acid (n=24), linked, glucose substituted in the cytosol. Isohexadecanoyl-lipoteichoic acid synthesis n=24 linked glucose substituted, encoded by g.29559.CDS.169.
- 24 UDPglucose + Isoheptadecanoyllipoteichoic acid (n=24), linked, unsubstituted ⇌ 24 H+ + 24 UDP + Isoheptadecanoyllipoteichoic acid (n=24), linked, glucose substituted in the cytosol. Isoheptadecanoyl-lipoteichoic acid synthesis n=24 linked glucose substituted, encoded by g.29559.CDS.169.
- 24 UDP-N-acetyl-alpha-D-glucosamine(2-) + Myristoyllipoteichoic acid (n=24), linked, unsubstituted ⇌ 24 H+ + 24 UDP + Myristoyllipoteichoic acid (n=24), linked, N-acetyl-D-glucosamine in the cytosol. myristoyl-lipoteichoic acid synthesis (n=24), linked, N-acetylglucosamine substituted, encoded by g.29559.CDS.962.
- 24 UDP-N-acetyl-alpha-D-glucosamine(2-) + Palmitoyllipoteichoic acid (n=24), linked, unsubstituted ⇌ 24 H+ + 24 UDP + Palmitoyllipoteichoic acid (n=24), linked, N-acetyl-D-glucosamine in the cytosol. palmitoyl-lipoteichoic acid synthesis (n=24), linked, N-acetylglucosamine substituted, encoded by g.29559.CDS.962.
- 24 UDP-N-acetyl-alpha-D-glucosamine(2-) + Stearoyllipoteichoic acid (n=24), linked, unsubstituted ⇌ 24 H+ + 24 UDP + Stearoyllipoteichoic acid (n=24), linked, N-acetyl-D-glucosamine in the cytosol. stearoyl-lipoteichoic acid synthesis (n=24), linked, N-acetylglucosamine substituted, encoded by g.29559.CDS.962.
- 24 UDP-N-acetyl-alpha-D-glucosamine(2-) + Anteisopentadecanoyllipoteichoic acid (n=24), linked, unsubstituted ⇌ 24 H+ + 24 UDP + Anteisopentadecanoyllipoteichoic acid (n=24), linked, N-acetyl-D-glucosamine in the cytosol. anteisopentadecanoyl-lipoteichoic acid synthesis (n=24), linked, N-acetylglucosamine substituted, encoded by g.29559.CDS.962.
- 24 UDP-N-acetyl-alpha-D-glucosamine(2-) + Anteisoheptadecanoyllipoteichoic acid (n=24), linked, unsubstituted ⇌ 24 H+ + 24 UDP + Anteisoheptadecanoyllipoteichoic acid (n=24), linked, N-acetyl-D-glucosamine in the cytosol. anteisoheptadecanoyl-lipoteichoic acid synthesis (n=24), linked, N-acetylglucosamine substituted, encoded by g.29559.CDS.962.
- 24 UDP-N-acetyl-alpha-D-glucosamine(2-) + Isotetradecanoyllipoteichoic acid (n=24), linked, unsubstituted ⇌ 24 H+ + 24 UDP + Isotetradecanoyllipoteichoic acid (n=24), linked, N-acetyl-D-glucosamine in the cytosol. isotetradecanoyl-lipoteichoic acid synthesis (n=24), linked, N-acetylglucosamine substituted, encoded by g.29559.CDS.962.
- 24 UDP-N-acetyl-alpha-D-glucosamine(2-) + Isopentadecanoyllipoteichoic acid (n=24), linked, unsubstituted ⇌ 24 H+ + 24 UDP + Isopentadecanoyllipoteichoic acid (n=24), linked, N-acetyl-D-glucosamine in the cytosol. isopentadecanoyl-lipoteichoic acid synthesis (n=24), linked, N-acetylglucosamine substituted, encoded by g.29559.CDS.962.
- 24 UDP-N-acetyl-alpha-D-glucosamine(2-) + Isohexadecanoyllipoteichoic acid (n=24), linked, unsubstituted ⇌ 24 H+ + 24 UDP + Isohexadecanoyllipoteichoic acid (n=24), linked, N-acetyl-D-glucosamine in the cytosol. isohexadecanoyl-lipoteichoic acid synthesis (n=24), linked, N-acetylglucosamine substituted, encoded by g.29559.CDS.962.
- 24 UDP-N-acetyl-alpha-D-glucosamine(2-) + Isoheptadecanoyllipoteichoic acid (n=24), linked, unsubstituted ⇌ 24 H+ + 24 UDP + Isoheptadecanoyllipoteichoic acid (n=24), linked, N-acetyl-D-glucosamine in the cytosol. isoheptadecanoyl-lipoteichoic acid synthesis (n=24), linked, N-acetylglucosamine substituted, encoded by g.29559.CDS.962.
- H+ + NADPH + UDP-N-acetyl-3-O-(1-carboxyvinyl)-D-glucosamine → NADP+ + UDP-N-acetylmuramate in the cytosol. UDP-N-acetylenolpyruvoylglucosamine reductase (EC 1.3.1.98), encoded by g.29559.CDS.866.
- ATP + L-alanine + UDP-N-acetylmuramate → H+ + ADP + phosphate + UDP-N-acetylmuramoyl-L-alanine in the cytosol. UDP-N-acetylmuramoyl-L-alanine synthetase (EC 6.3.2.8), encoded by g.29559.CDS.2950.
- ATP + D-Glutamate + UDP-N-acetylmuramoyl-L-alanine → H+ + ADP + phosphate + UDP-N-acetylmuramoyl-L-alanyl-D-glutamate in the cytosol. UDP-N-acetylmuramoyl-L-alanyl-D-glutamate synthetase (EC 6.3.2.9), encoded by g.29559.CDS.2722.
- meso-2,6-Diaminoheptanedioate + ATP + UDP-N-acetylmuramoyl-L-alanyl-D-glutamate → H+ + ADP + phosphate + UDP-N-acetylmuramoyl-L-alanyl-D-gamma-glutamyl-meso-2,6-diaminopimelate in the cytosol. UDP-N-acetylmuramoyl-L-alanyl-D-glutamyl-meso-2,6-diaminopimelate synthetase (EC 6.3.2.13), encoded by g.29559.CDS.2030.
- ATP + D-Alanyl-D-alanine + UDP-N-acetylmuramoyl-L-alanyl-D-gamma-glutamyl-meso-2,6-diaminopimelate → H+ + ADP + phosphate + UDP-N-acetylmuramoyl-L-alanyl-D-glutamyl-meso-2,6-diaminopimeloyl-D-alanyl-D-alanine in the cytosol. UDP-N-acetylmuramoyl-L-alanyl-D-glutamyl-meso-2,6-diaminopimeloyl-D-alanyl-D-alanine synthetase (EC 6.3.2.10), encoded by g.29559.CDS.2417 or g.29559.CDS.3018.
- Undecaprenyl phosphate + UDP-N-acetylmuramoyl-L-alanyl-D-glutamyl-meso-2,6-diaminopimeloyl-D-alanyl-D-alanine → UMP + Undecaprenyl-diphospho-N-acetylmuramoyl-L-alanyl-D-glutamyl-meso-2,6-diaminopimeloyl-D-alanyl-D-alanine in the cytosol. phospho-N-acetylmuramoyl-pentapeptide-transferase (meso-2,6-diaminopimelate) (EC 2.7.8.13), encoded by g.29559.CDS.2426.
- UDP-N-acetyl-alpha-D-glucosamine(2-) + Undecaprenyl-diphospho-N-acetylmuramoyl-L-alanyl-D-glutamyl-meso-2,6-diaminopimeloyl-D-alanyl-D-alanine → H+ + UDP + Undecaprenyl-diphospho-N-acetylmuramoyl-(N-acetylglucosamine)-L-ala-D-glu-meso-2,6-diaminopimeloyl-D-ala-D-ala in the cytosol. UDP-N-acetylglucosamine-N-acetylmuramyl-(pentapeptide)pyrophosphoryl-undecaprenol N-acetylglucosamine transferase (EC 2.4.1.227), encoded by g.29559.CDS.2551.
- Ammonium + ATP + Undecaprenyl-diphospho-N-acetylmuramoyl-(N-acetylglucosamine)-L-ala-D-glu-meso-2,6-diaminopimeloyl-D-ala-D-ala → H+ + ADP + phosphate + Undecaprenyl-diphospho-N-acetylmuramoyl-(N-acetylglucosamine)-L-alanyl-D-glutaminyl-meso-2,6-diaminopimeloyl-D-alanyl-D-alanine in the cytosol. glutamine synthetase (uaagmda) (EC 6.3.1.2), encoded by g.29559.CDS.1995.
- H+ + Undecaprenyl-diphospho-N-acetylmuramoyl-(N-acetylglucosamine)-L-ala-D-glu-meso-2,6-diaminopimeloyl-D-ala-D-ala + Peptidoglycan polymer (n-1 subunits) → CO2 + Undecaprenyl diphosphate + Peptidoglycan polymer (n subunits) in the cytosol. Peptidoglycan subunit synthesis, encoded by unknown gene.
- H2O + Undecaprenyl diphosphate → H+ + phosphate + Undecaprenyl phosphate in the cytosol. undecaprenyl-diphosphatase, encoded by g.29559.CDS.3656.
- UDP-N-acetyl-alpha-D-glucosamine(2-) + Undecaprenyl phosphate → UMP + Undecaprenyl diphospho N-acetyl-glucosamine in the cytosol. UDP-N-acetylglucosamine:undecaprenylphosphate N-acetylglucosamine -1-phosphate transferase, encoded by g.29559.CDS.962.
- Undecaprenyl phosphate + UDP-N-acetylmuramoyl-L-alanyl-gamma-D-glutamyl-L-lysyl-D-alanyl-D-alanine → UMP + Undecaprenyl-diphospho-N-acetylmuramoyl-L-alanyl-gamma-D-glutamyl-L-lysyl-D-alanyl-D-alanine in the cytosol. phospho-N-acetylmuramoyl-pentapeptide-transferase (gamma-glutamate) (EC 2.7.8.13), encoded by g.29559.CDS.2426.
- UDP-N-acetyl-alpha-D-glucosamine(2-) + Undecaprenyl-diphospho-N-acetylmuramoyl-L-alanyl-gamma-D-glutamyl-L-lysyl-D-alanyl-D-alanine → H+ + UDP + Undecaprenyl-diphospho-N-acetylmuramoyl-(N-acetylglucosamine)-L-alanyl-gamma-D-glutamyl-L-lysyl-D-alanyl-D-alanine in the cytosol. UDP-N-acetylglucosamine-N-acetylmuramyl-(pentapeptide)pyrophosphoryl-undecaprenol N-acetylglucosamine transferase (EC 2.4.1.227), encoded by g.29559.CDS.2551.
- Ammonium + ATP + Undecaprenyl-diphospho-N-acetylmuramoyl-(N-acetylglucosamine)-L-alanyl-gamma-D-glutamyl-L-lysyl-D-alanyl-D-alanine → H+ + ADP + phosphate + Undecaprenyl-diphospho-N-acetylmuramoyl-(N-acetylglucosamine)-L-alanyl-D-isoglutaminyl-L-lysyl-D-alanyl-D-alanine in the cytosol. glutamine synthetase (uaaGgla) (EC 6.3.1.2, 6.3.5.-), encoded by g.29559.CDS.1995.
- 8 Isopentenyl diphosphate + Farnesyl diphosphate → 8 Diphosphate + Undecaprenyl diphosphate in the cytosol. Undecaprenyl diphosphate synthase (EC 2.5.1, 2.5.1.31, 2.5.1.), encoded by unknown gene.
- S-Adenosyl-L-methionine + 2-Octaprenyl-6-methoxy-1,4-benzoquinone → H+ + S-Adenosyl-L-homocysteine + 2-Octaprenyl-3-methyl-6-methoxy-1,4-benzoquinone in the cytosol. URFGTT (EC 2.1.1.163, 2.1.1.201), encoded by g.29559.CDS.218.

Genes: g.29559.CDS.962, g.29559.CDS.2426, g.29559.CDS.3928, g.29559.CDS.1995, 1121098.3.peg.2143, g.29559.CDS.169, g.29559.CDS.2030, g.29559.CDS.2551, g.29559.CDS.2722, g.29559.CDS.2950, g.29559.CDS.866, g.29559.CDS.3656, g.29559.CDS.2417, g.29559.CDS.3018, g.29559.CDS.218